Novosphingobium aricivorans DSM 12444 (complicatedZ/CGP): NAD metabolism
Organism: Novosphingobium aromaticivorans DSM 12444
15 reactions and 12 genes.

1. L-aspartate oxidase, EC 1.4.3.16
   L-aspartate + Water + O2 → Hydrogen peroxide + Ammonium + Oxaloacetate  (cytosol)
   Genes: SARO_RS02050

2. L-aspartate oxidase, EC 1.4.3.16
   L-aspartate + Fumarate → proton + Iminoaspartate + Succinate  (cytosol)

3. quinolinate synthase, EC 4.1.99.-
   Dihydroxyacetone phosphate + Iminoaspartate → 2 Water + hydrogenphosphate + quinolinate(2-)  (cytosol)
   Genes: SARO_RS00445

4. Nicotinate-Nucleotide Diphosphorylase (Carboxylating), EC 2.4.2.19
   2 proton + 5-Phospho-alpha-D-ribose 1-diphosphate + quinolinate(2-) → Carbon dioxide + Nicotinate D-ribonucleotide + Diphosphate  (cytosol)
   Genes: SARO_RS01130

5. Nicotinate-Nucleotide Adenylyltransferase, EC 2.7.7.1, 2.7.7.18
   ATP + proton + Nicotinate D-ribonucleotide → Deamino-NAD+ + Diphosphate  (cytosol)
   Genes: SARO_RS00295

6. NAD synthase (nh3), EC 6.3.1.5, 6.3.5.1
   ATP + Deamino-NAD+ + Ammonium → AMP + proton + Nicotinamide adenine dinucleotide + Diphosphate  (cytosol)
   Genes: SARO_RS04845

7. NAD Synthase (Glutamine-Hydrolysing), EC 6.3.5.1
   ATP + Deamino-NAD+ + L-glutamine + Water → AMP + L-glutamate + proton + Nicotinamide adenine dinucleotide + Diphosphate  (cytosol)
   Genes: SARO_RS04845

8. Nicotinate-nucleotide dimethylbenzimidazole phosphoribosyltransferase, EC 2.4.2.21
   5,6-Dimethylbenzimidazole + Nicotinate D-ribonucleotide → N1-(5-Phospho-alpha-D-ribosyl)-5,6-dimethylbenzimidazole + proton + Nicotinate  (cytosol)
   Genes: SARO_RS01645

9. NAPRTase, EC 2.4.2.11
   proton + Nicotinate + 5-Phospho-alpha-D-ribose 1-diphosphate → Nicotinate D-ribonucleotide + Diphosphate  (cytosol)

10. Nicotinate D-Ribonucleotide Phosphohydrolase, EC 3.1.3.-, 3.1.3.5
   Water + Nicotinate D-ribonucleotide → Nicotinate D-ribonucleoside + hydrogenphosphate  (cytosol)
   Genes: SARO_RS02790

11. L-aspartate oxidase, EC 1.4.3.16
   L-aspartate + O2 → Hydrogen peroxide + proton + Iminoaspartate  (cytosol)
   Genes: SARO_RS02050

12. NAD Kinase, EC 2.7.1.23
   ATP + Nicotinamide adenine dinucleotide → ADP + proton + Nicotinamide adenine dinucleotide phosphate  (cytosol)
   Genes: SARO_RS09970

13. NAD kinase (dTTP), EC 2.7.1.23
   dTTP + Nicotinamide adenine dinucleotide → dTDP + proton + Nicotinamide adenine dinucleotide phosphate  (cytosol)
   Genes: SARO_RS09970

14. NMN phosphatase, EC 3.1.3.2
   ADP + proton + NMN → ATP + N-Ribosylnicotinamide  (cytosol)
   Genes: SARO_RS00065

15. NAD(P) transhydrogenase (B-specific), EC 1.6.1.1
   Nicotinamide adenine dinucleotide + Nicotinamide adenine dinucleotide phosphate - reduced ⇌ Nicotinamide adenine dinucleotide - reduced + Nicotinamide adenine dinucleotide phosphate  (cytosol)
   Genes: (SARO_RS09225 or SARO_RS09230) or SARO_RS09235